Murein Recycling in an organism or community that the file does not name
Subsystem of lane121s003984_bin.1.p (franciscozorrilla/soil_auxo), a genome-scale metabolic model of an organism or community that the file does not name. It holds 29 reactions and 18 genes.
The model file names no subsystems; reactions are grouped by the subsystem or pathway that their identifiers have in BiGG, VMH, KEGG or MetaCyc, so a group may be only a fragment of its pathway.

1. Murein D,D-endopeptidase (murein4px4px4p) (periplasm) (MDDEP4pp)
   H2O + Three disacharide linked murein units (tetrapeptide crosslinked tetrapeptide (A2pm->D-ala) & tetrapeptide corsslinked tetrapeptide (A2pm->D-ala)) (middle of chain) → Three disacharide linked murein units (tetrapeptide crosslinked tetrapeptide (A2pm->D-ala), one uncrosslinked tetrapaptide) (middle of chain)  (periplasm)

2. Murein lytic transglycosylase (murein4px4p4p) (periplasm) (MLTGY4pp)
   Three disacharide linked murein units (tetrapeptide crosslinked tetrapeptide (A2pm->D-ala), one uncrosslinked tetrapaptide) (middle of chain) → N-Acetyl-D-glucosamine(anhydrous)N-Acetylmuramyl-tetrapeptide + Two disacharide linked murein units, tetrapeptide corsslinked tetrapeptide (A2pm->D-ala) (middle of chain)  (periplasm)
   Genes: NODE_2_length_907216_cov_128_925318_254 or NODE_2_length_907216_cov_128_925318_594 or NODE_2_length_907216_cov_128_925318_637 or NODE_6_length_392384_cov_126_865213_11

3. N-Acetyl-D-glucosamine(anhydrous)N-Acetylmuramyl-tetrapeptide amidase (periplasm) (AGM4PApp)
   N-Acetyl-D-glucosamine(anhydrous)N-Acetylmuramyl-tetrapeptide + H2O → L-alanine-D-glutamate-meso-2,6-diaminoheptanedioate-D-alanine + N-Acetyl-D-glucosamine(anhydrous)N-Acetylmuramic acid  (periplasm)
   Genes: NODE_2_length_907216_cov_128_925318_354 or NODE_2_length_907216_cov_128_925318_66

4. Tetrapeptide L,D-carboxypeptidase (periplasm) (4PCPpp)
   L-alanine-D-glutamate-meso-2,6-diaminoheptanedioate-D-alanine + H2O → L-alanine-D-glutamate-meso-2,6-diaminoheptanedioate + D-Alanine  (periplasm)

5. Tripeptide (LalaDgluMdap) transport via ABC system (periplasm) (3PEPTabcpp)
   L-alanine-D-glutamate-meso-2,6-diaminoheptanedioate [periplasm] + ATP [cytosol] + H2O [cytosol] → L-alanine-D-glutamate-meso-2,6-diaminoheptanedioate [cytosol] + ADP [cytosol] + H+ [cytosol] + Phosphate [cytosol]

6. UDP-N-acetylmuramate:L-alanyl-gamma-D-glutamyl-meso-diaminopimelate ligase (UM3PL)
   L-alanine-D-glutamate-meso-2,6-diaminoheptanedioate + ATP + UDP-N-acetylmuramate → ADP + H+ + Phosphate + UDP-N-acetylmuramoyl-L-alanyl-D-gamma-glutamyl-meso-2,6-diaminopimelate  (cytosol)
   Genes: NODE_12_length_25819_cov_123_708453_10

7. GlcNAc-anhMurNAc transport in via proton symport (periplasm) (AGMt2pp)
   N-Acetyl-D-glucosamine(anhydrous)N-Acetylmuramic acid [periplasm] + H+ [periplasm] → N-Acetyl-D-glucosamine(anhydrous)N-Acetylmuramic acid [cytosol] + H+ [cytosol]
   Genes: NODE_8_length_163312_cov_128_745680_6

8. N-Acetyl-D-glucosamine(anhydrous)N-Acetylmuramyl beta -1,4-N-acetylglucosaminidase (AGMH)
   N-Acetyl-D-glucosamine(anhydrous)N-Acetylmuramic acid + H2O → N-Acetyl-D-glucosamine + 1,6-anhydrous-N-Acetylmuramate  (cytosol)
   Genes: NODE_7_length_375619_cov_125_741824_242

9. N-acetylglucosamine kinase (ACGAMK), EC 2.7.1.59
   N-Acetyl-D-glucosamine + ATP → N-Acetyl-D-glucosamine 6-phosphate + ADP + H+  (cytosol)

10. 1,6-anhydrous-N-Acetylmuramate kinase (ANHMK)
   1,6-anhydrous-N-Acetylmuramate + ATP + H2O → N-acetylmuramate 6-phosphate + ADP + H+  (cytosol)
   Genes: NODE_8_length_163312_cov_128_745680_4

11. GlcNAc-anhMurNAc tetrapeptide transport in via proton symport (periplasm) (AGM4Pt2pp)
   N-Acetyl-D-glucosamine(anhydrous)N-Acetylmuramyl-tetrapeptide [periplasm] + H+ [periplasm] → N-Acetyl-D-glucosamine(anhydrous)N-Acetylmuramyl-tetrapeptide [cytosol] + H+ [cytosol]
   Genes: NODE_8_length_163312_cov_128_745680_6

12. N-Acetyl-D-glucosamine(anhydrous)N-Acetylmuramyl-tetrapeptide amidase (AGM4PA)
   N-Acetyl-D-glucosamine(anhydrous)N-Acetylmuramyl-tetrapeptide + H2O → L-alanine-D-glutamate-meso-2,6-diaminoheptanedioate-D-alanine + N-Acetyl-D-glucosamine(anhydrous)N-Acetylmuramic acid  (cytosol)
   Genes: NODE_2_length_907216_cov_128_925318_354 or NODE_2_length_907216_cov_128_925318_695

13. Tetrapeptide L,D-carboxypeptidase (4PCP)
   L-alanine-D-glutamate-meso-2,6-diaminoheptanedioate-D-alanine + H2O → L-alanine-D-glutamate-meso-2,6-diaminoheptanedioate + D-Alanine  (cytosol)
   Genes: NODE_1_length_1100848_cov_125_482903_917

14. UDP-N-acetylmuramate:L-alanyl-gamma-D-glutamyl-meso-diaminopimelate-D-alanine ligase (UM4PL)
   L-alanine-D-glutamate-meso-2,6-diaminoheptanedioate-D-alanine + ATP + UDP-N-acetylmuramate → ADP + H+ + Phosphate + UDP-N-acetylmuramoyl-L-alanyl-D-gamma-glutamyl-meso-2,6-diaminopimelate-D-alanine  (cytosol)
   Genes: NODE_12_length_25819_cov_123_708453_10

15. UDP-N-acetylmuramoyl-L-alanyl-D-gamma-glutamyl-meso-2,6-diaminopimelate-D-alanine L,D-carboxypeptidase (UM4PCP)
   H2O + UDP-N-acetylmuramoyl-L-alanyl-D-gamma-glutamyl-meso-2,6-diaminopimelate-D-alanine → D-Alanine + UDP-N-acetylmuramoyl-L-alanyl-D-gamma-glutamyl-meso-2,6-diaminopimelate  (cytosol)
   Genes: NODE_1_length_1100848_cov_125_482903_917

16. N-Acetyl-D-glucosamine(anhydrous)N-Acetylmuramyl-tetrapeptide L,D-carboxypeptidase (AGM4PCP)
   N-Acetyl-D-glucosamine(anhydrous)N-Acetylmuramyl-tetrapeptide + H2O → D-Alanine + N-Acetyl-D-glucosamine(anhydrous)N-Acetylmuramyl-tripeptide  (cytosol)
   Genes: NODE_1_length_1100848_cov_125_482903_917

17. N-Acetyl-D-glucosamine(anhydrous)N-Acetylmuramyl-tripeptide amidase (AGM3PA)
   N-Acetyl-D-glucosamine(anhydrous)N-Acetylmuramyl-tripeptide + H2O → L-alanine-D-glutamate-meso-2,6-diaminoheptanedioate + N-Acetyl-D-glucosamine(anhydrous)N-Acetylmuramic acid  (cytosol)
   Genes: NODE_2_length_907216_cov_128_925318_354 or NODE_2_length_907216_cov_128_925318_695

18. N-Acetyl-D-glucosamine(anhydrous)N-Acetylmuramyl-tripeptide beta -1,4-N-acetylglucosaminidase (AGM3PH)
   N-Acetyl-D-glucosamine(anhydrous)N-Acetylmuramyl-tripeptide + H2O → N-Acetyl-D-glucosamine + 1,6-anhydrous-N-Acetylmuramyl-tripeptide  (cytosol)
   Genes: NODE_7_length_375619_cov_125_741824_242

19. Anhydrous-N-Acetylmuramyl-tripeptide amidase (AM3PA)
   1,6-anhydrous-N-Acetylmuramyl-tripeptide + H2O → L-alanine-D-glutamate-meso-2,6-diaminoheptanedioate + 1,6-anhydrous-N-Acetylmuramate  (cytosol)
   Genes: NODE_2_length_907216_cov_128_925318_354 or NODE_2_length_907216_cov_128_925318_695

20. N-Acetyl-D-glucosamine(anhydrous)N-Acetylmuramyl-tetrapeptide beta -1,4-N-acetylglucosaminidase (AGM4PH)
   N-Acetyl-D-glucosamine(anhydrous)N-Acetylmuramyl-tetrapeptide + H2O → N-Acetyl-D-glucosamine + 1,6-anhydrous-N-Acetylmuramyl-tetrapeptide  (cytosol)
   Genes: NODE_7_length_375619_cov_125_741824_242

21. Anhydrous-N-Acetylmuramyl-tetrapeptide amidase (AM4PA)
   1,6-anhydrous-N-Acetylmuramyl-tetrapeptide + H2O → L-alanine-D-glutamate-meso-2,6-diaminoheptanedioate-D-alanine + 1,6-anhydrous-N-Acetylmuramate  (cytosol)
   Genes: NODE_2_length_907216_cov_128_925318_354 or NODE_2_length_907216_cov_128_925318_695

22. Anhydrous-N-Acetylmuramyl-tetrapeptide L,D-carboxypeptidase (AM4PCP)
   1,6-anhydrous-N-Acetylmuramyl-tetrapeptide + H2O → D-Alanine + 1,6-anhydrous-N-Acetylmuramyl-tripeptide  (cytosol)
   Genes: NODE_1_length_1100848_cov_125_482903_917

23. Murein D,D-endopeptidase (murein4px4p) (periplasm) (MDDEP1pp)
   H2O + Two disacharide linked murein units, tetrapeptide corsslinked tetrapeptide (A2pm->D-ala) (middle of chain) → Two linked disacharide tetrapeptide murein units (uncrosslinked, middle of chain)  (periplasm)

24. Murein lytic transglycosylase (murein4p4p) (periplasm) (MLTGY1pp)
   Two linked disacharide tetrapeptide murein units (uncrosslinked, middle of chain) → 2 N-Acetyl-D-glucosamine(anhydrous)N-Acetylmuramyl-tetrapeptide  (periplasm)
   Genes: NODE_2_length_907216_cov_128_925318_254 or NODE_2_length_907216_cov_128_925318_594 or NODE_2_length_907216_cov_128_925318_637 or NODE_6_length_392384_cov_126_865213_11

25. Murein L,D-endopeptidase (murein5px3p) (periplasm) (MLDEP2pp)
   H2O + Two disacharide linked murein units, pentapeptide corsslinked tripeptide (A2pm->A2pm) (middle of chain) → Two linked disacharide pentapeptide and tripeptide murein units (uncrosslinked, middle of chain)  (periplasm)
   Genes: NODE_10_length_95459_cov_124_621459_21 or NODE_1_length_1100848_cov_125_482903_762 or NODE_1_length_1100848_cov_125_482903_782 or NODE_3_length_615746_cov_127_776232_427 or NODE_3_length_615746_cov_127_776232_503 or NODE_7_length_375619_cov_125_741824_119

26. Murein lytic transglycosylase (murein4p3p) (periplasm) (MLTGY2pp)
   Two linked disacharide tetrapeptide and tripeptide murein units (uncrosslinked, middle of chain) → N-Acetyl-D-glucosamine(anhydrous)N-Acetylmuramyl-tripeptide + N-Acetyl-D-glucosamine(anhydrous)N-Acetylmuramyl-tetrapeptide  (periplasm)
   Genes: NODE_2_length_907216_cov_128_925318_254 or NODE_2_length_907216_cov_128_925318_594 or NODE_2_length_907216_cov_128_925318_637 or NODE_6_length_392384_cov_126_865213_11

27. N-Acetyl-D-glucosamine(anhydrous)N-Acetylmuramyl-tripeptide amidase (periplasm) (AGM3PApp)
   N-Acetyl-D-glucosamine(anhydrous)N-Acetylmuramyl-tripeptide + H2O → L-alanine-D-glutamate-meso-2,6-diaminoheptanedioate + N-Acetyl-D-glucosamine(anhydrous)N-Acetylmuramic acid  (periplasm)
   Genes: NODE_2_length_907216_cov_128_925318_354 or NODE_2_length_907216_cov_128_925318_66

28. GlcNAc-anhMurNAc tripeptide transport in via proton symport (periplasm) (AGM3Pt2pp)
   N-Acetyl-D-glucosamine(anhydrous)N-Acetylmuramyl-tripeptide [periplasm] + H+ [periplasm] → N-Acetyl-D-glucosamine(anhydrous)N-Acetylmuramyl-tripeptide [cytosol] + H+ [cytosol]
   Genes: NODE_8_length_163312_cov_128_745680_6

29. Murein lytic transglycosylase (murein3p3p) (periplasm) (MLTGY3pp)
   Two linked disacharide tripeptide murein units (uncrosslinked, middle of chain) → 2 N-Acetyl-D-glucosamine(anhydrous)N-Acetylmuramyl-tripeptide  (periplasm)
   Genes: NODE_2_length_907216_cov_128_925318_254 or NODE_2_length_907216_cov_128_925318_594 or NODE_2_length_907216_cov_128_925318_637 or NODE_6_length_392384_cov_126_865213_11

Genes: NODE_1_length_1100848_cov_125_482903_917, NODE_2_length_907216_cov_128_925318_354, NODE_2_length_907216_cov_128_925318_695, NODE_2_length_907216_cov_128_925318_66, NODE_7_length_375619_cov_125_741824_242, NODE_8_length_163312_cov_128_745680_6, NODE_8_length_163312_cov_128_745680_4, NODE_10_length_95459_cov_124_621459_21, NODE_1_length_1100848_cov_125_482903_762, NODE_1_length_1100848_cov_125_482903_782, NODE_3_length_615746_cov_127_776232_427, NODE_3_length_615746_cov_127_776232_503, NODE_7_length_375619_cov_125_741824_119, NODE_2_length_907216_cov_128_925318_254, NODE_2_length_907216_cov_128_925318_594, NODE_2_length_907216_cov_128_925318_637, NODE_6_length_392384_cov_126_865213_11, NODE_12_length_25819_cov_123_708453_10